Aminosugar metabolism in Mycobacterium abscessus 3A 0122 R
Subsystem of AGORA2 Mycobacterium abscessus 3A 0122 R, a genome-scale metabolic model of Mycobacterium abscessus 3A 0122 R, version 2.01. It holds 10 reactions and 11 genes.
Reactions are grouped by the subsystem they have in other AGORA2 strains.

1. N-Acetylglucosamine-6-Phosphate Deacetylase (AGDC), EC 3.5.1.25
   N-acetyl-D-glucosamine 6-phosphate(2-) + H2O → Acetate + D-Glucosamine 6-phosphate  (cytoplasm)
   Genes: HJ87_RS23345

2. Glucosamine-6-Phosphate Deaminase (G6PDA), EC 3.5.99.6
   D-Glucosamine 6-phosphate + H2O → D-Fructose 6-phosphate + Ammonium  (cytoplasm)
   Genes: HJ87_RS23340

3. Glutamine-Fructose-6-Phosphate Transaminase (GF6PTA), EC 2.6.1.16
   D-Fructose 6-phosphate + L-glutamine → D-Glucosamine 6-phosphate + L-glutamate  (cytoplasm)
   Genes: 1001715.3.3909.peg

4. Hexosaminidase (AHEXASE3), EC 3.2.1.52
   N,N-diacetylchitobiose + H2O ⇌ 2 N-acetyl-D-glucosamine  (cytoplasm)
   Genes: HJ87_RS02270

5. UDP-N-Acetylglucosamine Diphosphorylase (UAGDP), EC 2.7.7.23
   N-Acetyl-D-glucosamine 1-phosphate + H+ + UTP → Diphosphate + UDP-N-acetyl-alpha-D-glucosamine(2-)  (cytoplasm)
   Genes: 1001715.3.1135_5_4.peg

6. UDP-N-acetylglucosamine 2-epimerase (UAG2E), EC 5.1.3.14
   UDP-N-acetyl-alpha-D-glucosamine(2-) ⇌ UDP-N-acetyl-D-mannosamine  (cytoplasm)

7. beta-1,4-N-acetylmannosaminyltransferase (UACMAMAT), EC 2.4.1.187
   UDP-N-acetyl-D-mannosamine + Undecaprenyl diphospho N-acetyl-glucosamine ⇌ N-Acetyl-beta-D-mannosaminyl-1,4-N-acetyl-D- glucosaminyldiphosphoundecaprenol + H+ + UDP  (cytoplasm)

8. UDP-N-Acetylglucosamine 4-Epimerase (UAG4E), EC 5.1.3.7
   UDP-N-acetyl-alpha-D-glucosamine(2-) ⇌ UDP-N-acetyl-D-galactosamine(2-)  (cytoplasm)
   Genes: HJ87_RS04485 or HJ87_RS22350 or HJ87_RS18730 or HJ87_RS02605

9. UDP-N-acetylglucosamine 1-carboxyvinyltransferase (EC 2.5.1.7) (UAGCVT_r)
   Phosphoenolpyruvate + UDP-N-acetyl-alpha-D-glucosamine(2-) ⇌ phosphate + UDP-N-acetyl-3-O-(1-carboxyvinyl)-D-glucosamine  (cytoplasm)
   Genes: HJ87_RS18180

10. UDPgalactopyranose mutase (UDPGALM), EC 5.4.99.9
   UDP-D-galactose(2-) → UDP-D-galacto-1,4-furanose  (cytoplasm)
   Genes: HJ87_RS24100